Genome-scale model of Yarrowia lipolytica W29 (yhong075-sketch/iyali26_gem): N-Glycan biosynthesis
Organism: Yarrowia lipolytica
11 reactions and 20 genes.

1. alpha 1,2-mannosyltransferase, EC 2.4.1.132, 2.4.1.131, 2.4.1.257
   beta-D-mannosyldiacetylchitobiosyldiphosphodolichol + GDP-alpha-D-mannose → alpha-D-mannosyl-beta-D-mannosyldiacetylchitobiosyldiphosphodolichol + GDP + H+_p+1  (Golgi apparatus)
   Genes: COBRAProtein159 or COBRAProtein157 or COBRAProtein155 or YALI1_B02637g or YALI1_E02413g or YALI1_F33246g
   MetaNetX MNXR153646

2. beta-1,4 mannosyltransferase, EC 2.4.1.142
   GDP-alpha-D-mannose + N,N'-diacetylchitobiosyldiphosphodolichol → GDP + beta-D-mannosyldiacetylchitobiosyldiphosphodolichol  (cytoplasm)
   Genes: COBRAProtein209
   KEGG R04502; MetaNetX MNXR148774

3. dolichol kinase, EC 2.7.1.108
   CTP + dolichol → H+_p+1 + CDP + dolichyl phosphate  (cytoplasm)
   Genes: YALI1_E22718g
   MetaNetX MNXR97706

4. dolichyl-phosphate D-mannosyltransferase, EC 2.4.1.83, 2.4.1.-, 2.4.1.32
   GDP-alpha-D-mannose [cytoplasm] + dolichyl phosphate [cytoplasm] → GDP [cytoplasm] + dolichyl D-mannosyl phosphate [endoplasmic reticulum]
   Genes: YALI1_D08050g and YALI1_B07538g and COBRAProtein288
   MetaNetX MNXR135080

5. dolichyl-phosphate-mannose--protein mannosyltransferase, EC 2.4.1.109
   dolichyl D-mannosyl phosphate → H+_p+1 + dolichyl phosphate + mannan  (endoplasmic reticulum)
   Genes: YALI1_C32184g or COBRAProtein292 or YALI1_E18121g or YALI1_D13201g
   MetaNetX MNXR174060

6. GDPmannose:dolichyl-phosphate O-beta-D-mannosyltransferase, EC 2.4.1.83
   dolichyl phosphate + GDP-mannose → dolichyl D-mannosyl phosphate + GDP  (endoplasmic reticulum)
   Genes: YALI1_D08050g and YALI1_B07538g and COBRAProtein288
   KEGG R01009; MetaNetX MNXR147131

7. UDP-N-Acetyl-D-glucosamine:dolichyl-phosphate N-Acetyl-D-glucosamine phosphotransferase, EC 2.7.8.15
   dolichyl phosphate + UDP-N-acetyl-D-glucosamine ⇌ UMP + N-acetyl-D-glucosaminyldiphosphodolichol  (endoplasmic reticulum)
   Genes: YALI1_B21618g
   KEGG R01007; MetaNetX MNXR147127

8. UDP-N-Acetyl-D-glucosamine:N-acetyl-D-glucosaminyl diphosphodolichol N-acetyl-D-glucosaminyltransferase, EC 2.4.1.141
   UDP-N-acetyl-D-glucosamine + N-acetyl-D-glucosaminyldiphosphodolichol → UDP + N,N-diacetylrhitobiosyldiphosphodolichol  (endoplasmic reticulum)
   Genes: COBRAProtein1015 or YALI1_E39395g
   MetaNetX MNXR135331

9. UDPglucose:dolichyl-phosphate beta-D-glucosyltransferase, EC 2.4.1.117
   dolichyl phosphate + UDP-glucose ⇌ UDP + Dolichyl beta-D-glucosyl phosphate  (endoplasmic reticulum)
   Genes: YALI1_D07696g
   MetaNetX MNXR143424

10. Dolichyl-diphosphate phosphohydrolase, EC 3.6.1.43
   H2O + Dolichyl diphosphate → 3 H+_p+1 + phosphate + dolichyl phosphate  (cytoplasm)
   Genes: YALI1_D26639g
   MetaNetX MNXR142793

11. Dolichyl-diphosphate phosphohydrolase, EC 3.6.1.43
   H2O + Dolichyl diphosphate → 3 H+_p+1 + dolichyl phosphate + phosphate  (endoplasmic reticulum)
   Genes: YALI1_D26639g
   MetaNetX MNXR142793